# Cardiolipin Biosynthesis CL(16:1(9Z)/16:0/16:1(9Z)/18:0) (SMP0068941, PW069954)

Organism: Mus musculus
Category: Metabolite Pathway / Metabolic
Propagated by homology from SMP0027492

## Description
Cardiolipin (CL) is an important component of the inner mitochondrial membrane where it constitutes about 20% of the total lipid composition. It is essential for the optimal function of numerous enzymes that are involved in mitochondrial energy metabolism (Wikipedia). Cardiolipin biosynthesis occurs mainly in the mitochondria, but there also exists an alternative synthesis route for CDP-diacylglycerol that takes place in the endoplasmic reticulum. This second route may supplement this pathway. All membrane-localized enzymes are coloured dark green in the image. First, dihydroxyacetone phosphate (or glycerone phosphate) from glycolysis is used by the cytosolic enzyme glycerol-3-phosphate dehydrogenase [NAD(+)] to synthesize sn-glycerol 3-phosphate. Second, the mitochondrial outer membrane enzyme glycerol-3-phosphate acyltransferase esterifies an acyl-group to the sn-1 position of sn-glycerol 3-phosphate to form 1-acyl-sn-glycerol 3-phosphate (lysophosphatidic acid or LPA). Third, the enzyme 1-acyl-sn-glycerol-3-phosphate acyltransferase converts LPA into phosphatidic acid (PA or 1,2-diacyl-sn-glycerol 3-phosphate) by esterifying an acyl-group to the sn-2 position of the glycerol backbone. PA is then transferred to the inner mitochondrial membrane to continue cardiolipin synthesis. Fourth, magnesium-dependent phosphatidate cytidylyltransferase catalyzes the conversion of PA into CDP-diacylglycerol. Fifth, CDP-diacylglycerol--glycerol-3-phosphate 3-phosphatidyltransferase synthesizes phosphatidylglycerophosphate (PGP). Sixth, phosphatidylglycerophosphatase and protein-tyrosine phosphatase dephosphorylates PGP to form phosphatidylglycerol (PG). Last, cardiolipin synthase catalyzes the synthesis of cardiolipin by transferring a phosphatidyl group from a second CDP-diacylglycerol to PG. It requires a divalent metal cation cofactor.

## Proteins
Glycerol-3-phosphate acyltransferase 1, mitochondrial (Gpam, Q61586); Phosphatidylglycerophosphatase and protein-tyrosine phosphatase 1 (Ptpmt1, Q66GT5); CDP-diacylglycerol--glycerol-3-phosphate 3-phosphatidyltransferase, mitochondrial (Pgs1, Q8BHF7); Phosphatidate cytidylyltransferase 2 (Cds2, Q99L43); 1-acyl-sn-glycerol-3-phosphate acyltransferase epsilon (Agpat5, Q9D1E8); Cardiolipin synthase (CMP-forming) (Crls1, Q80ZM8); Glycerol-3-phosphate dehydrogenase [NAD(+)], cytoplasmic (Gpd1, P13707)

## Metabolites
CDP-DG(16:1(9Z)/16:0); CDP-DG(16:1(9Z)/18:0); CL(16:1(9Z)/16:0/16:1(9Z)/18:0); Coenzyme A; Cytidine monophosphate; Cytidine triphosphate; Dihydroxyacetone phosphate; Glycerol 3-phosphate; Hydrogen Ion; LPA(16:1(9Z)/0:0); NAD; NADH; PA(16:1(9Z)/16:0); PG(16:1(9Z)/16:0); PGP(16:1(9Z)/16:0); Palmitoleyl-CoA; Palmityl-CoA; Phosphate; Pyrophosphate; Water

## Steps
1. NADH + Dihydroxyacetone phosphate + Hydrogen Ion => NAD + Glycerol 3-phosphate; enzyme: Glycerol-3-phosphate dehydrogenase [NAD(+)], cytoplasmic (Gpd1)
2. Palmitoleyl-CoA + Glycerol 3-phosphate => Coenzyme A + LPA(16:1(9Z)/0:0); enzyme: Glycerol-3-phosphate acyltransferase 1, mitochondrial (Gpam)
3. LPA(16:1(9Z)/0:0) + Palmityl-CoA => Coenzyme A + PA(16:1(9Z)/16:0); enzyme: 1-acyl-sn-glycerol-3-phosphate acyltransferase epsilon (Agpat5)
4. Transport: PA(16:1(9Z)/16:0) [Mitochondrial Outer Membrane] => PA(16:1(9Z)/16:0) [Mitochondrial Inner Membrane]
5. Cytidine triphosphate + PA(16:1(9Z)/16:0) => CDP-DG(16:1(9Z)/16:0) + Pyrophosphate; enzyme: Phosphatidate cytidylyltransferase 2 (Cds2); EC 2.7.7.41
6. CDP-DG(16:1(9Z)/16:0) + Glycerol 3-phosphate => Cytidine monophosphate + PGP(16:1(9Z)/16:0); enzyme: CDP-diacylglycerol--glycerol-3-phosphate 3-phosphatidyltransferase, mitochondrial (Pgs1); EC 2.7.8.5
7. PGP(16:1(9Z)/16:0) + Water => PG(16:1(9Z)/16:0) + Phosphate; enzyme: Phosphatidylglycerophosphatase and protein-tyrosine phosphatase 1 (Ptpmt1)
8. PG(16:1(9Z)/16:0) + CDP-DG(16:1(9Z)/18:0) => Cytidine monophosphate + CL(16:1(9Z)/16:0/16:1(9Z)/18:0); enzyme: Cardiolipin synthase (CMP-forming) (Crls1)

## Linked pathways
Glycolysis via Dihydroxyacetone phosphate

## References
PMID 22409430